One subsystem of GCA_003315195.1 (dienerlab/2026_strain_course), a genome-scale metabolic model of an organism or community that the file does not name: 4 reactions and 1 gene.

1. D-glucose-6-phosphate aldose-ketose-isomerase, EC 5.3.1.9
   D-glucose-6-phosphate <=> D-fructose-6-phosphate  (cytosol)
   Genes: QNRV01000005_1_26

2. beta-D-Glucose 6-phosphate ketol-isomerase, EC 5.3.1.9
   beta-D-Glucose 6-phosphate <=> D-fructose-6-phosphate  (cytosol)
   Genes: QNRV01000005_1_26

3. alpha-D-Glucose 6-phosphate ketol-isomerase, EC 5.3.1.9
   D-glucose-6-phosphate <=> beta-D-Glucose 6-phosphate  (cytosol)
   Genes: QNRV01000005_1_26

4. alpha-D-Glucose 6-phosphate ketol-isomerase, EC 5.3.1.9
   6-O-phosphonato-alpha-D-glucopyranose <=> 6-O-phosphonato-beta-D-fructofuranose  (cytosol)
   Genes: QNRV01000005_1_26

Subsystem: formaldehyde oxidation I